One subsystem of AGORA2 Enterococcus faecium 841V03, a genome-scale metabolic model of Enterococcus faecium 841V03, version 2.01: 7 reactions and 6 genes.

1. 5aizc decarboxylase, EC 4.1.1.21
   5-amino-1-(5-phospho-D-ribosyl)imidazole-4-carboxylate + proton -> 5-amino-1-(5-phospho-D-ribosyl)imidazole + Carbon dioxide  (cytosol)
   Genes: (SEU_RS10995 and SEU_RS11000) or SEU_RS10995 or SEU_RS11000

2. Purine-Nucleoside Phosphorylase (Deoxyadenosine), EC 2.4.2.1
   2-deoxyadenosine + hydrogenphosphate <-> 2-Deoxy-D-ribose 1-phosphate + Adenine  (cytosol)
   Genes: SEU_RS03600 or SEU_RS03605

3. Purine-Nucleoside Phosphorylase (Deoxyguanosine), EC 2.4.2.1, 2.4.2.4
   Deoxyguanosine + hydrogenphosphate <-> 2-Deoxy-D-ribose 1-phosphate + Guanine  (cytosol)
   Genes: SEU_RS03600 or SEU_RS03605

4. Purine-Nucleoside Phosphorylase (Deoxyinosine), EC 2.4.2.1, 2.4.2.4
   Deoxyinosine + hydrogenphosphate <-> 2-Deoxy-D-ribose 1-phosphate + Hypoxanthine  (cytosol)
   Genes: SEU_RS03605 or SEU_RS03600

5. Purine-Nucleoside Phosphorylase (Inosine), EC 2.4.2.1, 2.4.2.15
   Inosine + hydrogenphosphate <-> Hypoxanthine + alpha-D-Ribose 1-phosphate  (cytosol)
   Genes: SEU_RS03605 or SEU_RS03600

6. Purine-Nucleoside Phosphorylase (Guanosine), EC 2.4.2.1, 2.4.2.15
   Guanosine + hydrogenphosphate <-> Guanine + alpha-D-Ribose 1-phosphate  (cytosol)
   Genes: SEU_RS03600 or SEU_RS03605

7. xanthine phosphoribosyltransferase, EC 2.4.2.22, 2.4.2.8
   5-Phospho-alpha-D-ribose 1-diphosphate + Xanthine -> Diphosphate + Xanthosine 5-phosphate  (cytosol)
   Genes: SEU_RS13970 or SEU_RS11010

Subsystem: Purine catabolism